SRR9275060.asm1 (Gibbons-Lab/2021_microbiome_course_data), a genome-scale metabolic model of an organism or community that the file does not name: subsystems with one or two reactions
The model file names no subsystems; reactions are grouped by the subsystem or pathway that their identifiers have in BiGG, VMH, KEGG or MetaCyc, so a group may be only a fragment of its pathway.

- H+ + L-Lactaldehyde + NADPH <-> 1,3-Propanediol + NADP+ in the cytosol. 1,3-propanediol dehydrogenase, encoded by k141_66_29.
Subsystem: Alternate Carbon

- 2-Dehydropantoate <-> 3-Methyl-2-oxobutanoate + Formaldehyde in the cytosol. 2-dehydropantoate formaldehyde-lyase (3-methyl-2-oxobutanoate-forming) (EC 2.1.2.11, 4.1.2.12), encoded by k141_101_20.
- Beta-Alanine + ATP + (R)-Pantoate -> AMP + H+ + (R)-Pantothenate + Diphosphate in the cytosol. Pantoate---beta-alanine ligase (EC 6.3.2.1), encoded by k141_168_57.
Subsystem: Pantothenate and CoA biosynthesis

- 2-Oxoglutarate + H+ + Isochorismate <-> 2-Succinyl-6-hydroxy-2,4-cyclohexadiene-1-carboxylate + CO2 + Pyruvate in the cytosol. 2 succinyl 6 hydroxy 2 4 cyclohexadiene 1 carboxylate synthase (EC 2.2.1.9, 2.5.1.64, 4.1.1.71, 4.1.3.-, 4.2.99.20), encoded by k141_93_160.
- All-trans-Heptaprenyl diphosphate + Isopentenyl diphosphate -> All-trans-Octaprenyl diphosphate + Diphosphate in the cytosol. R05611, no gene assigned.
Subsystem: Ubiquinone and other terpenoid-quinone biosynthesis

- 4-Aminobutanal + H2O + NADP+ <-> 4-Aminobutanoate + 2 H+ + NADPH in the cytosol. 4-Aminobutyraldehyde:NAD+ oxidoreductase (EC 1.2.1.3), encoded by k141_151_116.
Subsystem: Urea cycle and metabolism of amino groups

- 4-Hydroxy-benzyl alcohol + NAD+ <-> 4-Hydroxybenzaldehyde + H+ + NADH in the cytosol. 4 hydroxy benzyl alcohol dehydrogenase, no gene assigned.
Subsystem: Cofactor and Prosthetic Group Biosynthesis, Thiamine Metabolism

- Acetoacetyl-CoA + H+ + NADPH <-> (R)-3-Hydroxybutyryl-CoA + NADP+ in the cytosol. Acetoacetyl CoA reductase (EC 1.1.1.36), encoded by k141_176_57.
Subsystem: PHB byosynthesis

- Alpha-L-Arabinan (3 subunits) + 2 H2O -> 3 L-Arabinose in the extracellular space. Alpha-N-arabinofuranosidase, encoded by k141_21_66.
Subsystem: Pentose and glucuronate interconversions

- R Acetoin + CoA + NAD+ -> Acetaldehyde + Acetyl-CoA + H+ + NADH in the cytosol. Acetoin dehydrogenase, encoded by k141_99_225.
Subsystem: Alternate Carbon, Butanediol Metabolism

- Adenosyl cobinamide + H2O <-> Adenosyl-cobyric acid + 1-Aminopropan-2-ol in the cytosol. MNXR85327 (EC 3.5.1.90), no gene assigned.
Subsystem: Vitamins & Cofactor Biosynthesis

- 2-Aminoethylphosphonate + Pyruvate -> Phosphonoacetaldehyde + L-Alanine + H+ in the cytosol. 2 aminoethylphosphonate pyruvate transaminase (EC 2.6.1.37), encoded by k141_39_53.
- Phosphonoacetaldehyde + H2O -> Acetaldehyde + Phosphate in the cytosol. Phosphonoacetaldehyde hydrolase (EC 3.11.1.1), encoded by k141_39_53 or k141_39_54.
Subsystem: aminophosphonate metabolism

- 2-Aminoethylphosphonate + Pyruvate <-> L-Alanine + Phosphonoacetaldehyde + H+ in the cytosol. 2 aminoethylphosphonate pyruvate transaminase, encoded by k141_39_53.
- H2O + Phosphonoacetaldehyde -> Acetaldehyde + Phosphate in the cytosol. Phosphonoacetaldehyde hydrolase, encoded by k141_39_54.
Subsystem: Phosphonate and phosphinate metabolism

- 5-amino-1-(5-phospho-D-ribosyl)imidazole + 2 H+ -> 4-Amino-5-hydroxymethyl-2-methylpyrimidine + Glycolaldehyde + Phosphate in the cytosol. 4 amino 5 hydroxymethyl 2 methylpyrimidine synthetase, encoded by k141_118_25.
- L-Cysteine + 1-deoxy-D-xylulose + Oxidized ferredoxin + L-Tyrosine -> 4-Hydroxy-benzyl alcohol + 4-Methyl-5-(2-hydroxyethyl)-thiazole + CO2 + Reduced ferredoxin + H2O + 2 H+ + Ammonium + Pyruvate in the cytosol. Thiazole synthesis from xylulose, encoded by k141_118_26.
Subsystem: Thiamine metabolism

- 5-amino-1-(5-phospho-D-ribosyl)imidazole + H2O -> 4-Amino-5-hydroxymethyl-2-methylpyrimidine + Glycolaldehyde + 0.5 O2 + Phosphate in the cytosol. 4 amino 5 hydroxymethyl 2 methylpyrimidine synthetase, encoded by k141_118_25.
- Dethiobiotin + 2 Sulfur -> Biotin + Hydrogen sulfide in the cytosol. Biotin synthase (EC 2.8.1.6), encoded by k141_101_49.
Subsystem: Coenzymes and prosthetic groups

- O Acetyl L homoserine + Hydrogen sulfide -> Acetate + L-Homocysteine + H+ in the cytosol. O-aceytlhomoserine thiol lyase, encoded by k141_186_19.
Subsystem: Amino acid metabolism: Cysteine and Methionine metabolism

- 5-amino-1-(5-phospho-D-ribosyl)imidazole + ATP + CO2 + H2O -> 5-amino-1-(5-phospho-D-ribosyl)imidazole-4-carboxylate + ADP + 2 H+ + Phosphate in the cytosol. Phosphoribosylaminoimidazole carboxylase  ATP dependent, encoded by k141_95_15.
- ATP + Glycine + 5-Phospho-beta-D-ribosylamine <-> ADP + N1-(5-Phospho-D-ribosyl)glycinamide + H+ + Phosphate in the cytosol. Phosphoribosylamine---glycine ligase (EC 6.3.4.13), encoded by k141_99_210.
Subsystem: Purine metabolism (De novo)

- 5-amino-1-(5-phospho-D-ribosyl)imidazole + CO2 <-> 5-amino-1-(5-phospho-D-ribosyl)imidazole-4-carboxylate + H+ in the cytosol. Phosphoribosylaminoimidazole carboxylase (EC 4.1.1.21), encoded by k141_95_15 or (k141_101_43 and k141_95_15).
Subsystem: IMP Biosynthesis

- D-Glyceraldehyde + H+ + NADPH <-> Glycerol + NADP+ in the cytosol. Alcohol dehydrogenase  glycerol  NADP (EC 1.1.1.2, 1.1.1.21, 1.1.1.372, 1.1.1.72), encoded by k141_56_69 or k141_99_3.
- D-Glyceraldehyde + H2O + NAD+ -> (R)-Glycerate + 2 H+ + NADH in the cytosol. D-Glyceraldehyde dehydrogenase (EC 1.2.1.3), encoded by k141_151_116.
Subsystem: Glycerolipid metabolism

- H+ + NADH + Propanal <-> NAD+ + 1-Propanol in the cytosol. Alcohol dehydrogenase Propanal (EC 1.1.1.1, 1.1.1.2, 1.1.1.202, 1.1.1.21, 1.1.1.51), encoded by k141_119_19 or k141_56_69.
Subsystem: 1 2 Propanediol Catabolism

- H2O + Indole 3 acetaldehyde + NAD+ -> 2 H+ + Indole 3 acetate + NADH in the cytosol. Aldehyde dehydrogenase (indole-3-acetaldehyde, NAD) (EC 1.2.1.3), encoded by k141_151_116 or k141_180_31.
- 2-Oxoglutarate + L-Tryptophan <-> L-Glutamate + Indolepyruvate in the cytosol. Tryptophan transaminase (EC 2.6.1.27), encoded by k141_110_21 or k141_143_21.
Subsystem: Tryptophan metabolism

- Aminoacetaldehyde + H2O + NAD+ <-> Glycine + 2 H+ + NADH in the cytosol. Aminoacetaldehyde oxidation, encoded by k141_151_116.
- Adenosine 5'-phosphosulfate + Reduced thioredoxin -> AMP + 2 H+ + Sulfite + Oxidized thioredoxin in the cytosol. Adenosine 5'-phosphosulfate reductase; (EC 1.8.4.10), encoded by k141_111_118 or k141_93_29 or k141_96_88.
Subsystem: Sulfur metabolism

- Chorismate + Ammonium -> Anthranilate + H2O + H+ + Pyruvate in the cytosol. Anthranilate synthase 2 (EC 4.1.3.27), encoded by k141_21_32 or k141_21_33 or (k141_21_32 and k141_21_33).
- L-Arogenate -> CO2 + H2O + L-Phenylalanine in the cytosol. L-Arogenate hydro-lyase (EC 4.2.1.51, 4.2.1.91), encoded by k141_0_50.
Subsystem: Phenylalanine, tyrosine and tryptophan biosynthesis

- L-Carnosine + H2O -> Beta-Alanine + L-Histidine in the cytosol. Nalpha-(beta-alanyl)-L-histidine hydrolase IR, encoded by k141_93_32.
- Beta-Alanine + Pyruvate <-> L-Alanine + Malonate semialdehyde in the cytosol. B alanine pyruvate aminotransferase (EC 2.6.1.18), encoded by k141_101_50.
Subsystem: beta-Alanine metabolism

- L-Aspartate + H+ -> L-Alanine + CO2 in the cytosol. Aspartate 4-decarboxylase (EC 4.1.1.12), encoded by k141_157_51.
Subsystem: Alanine, aspartate and glutamate metabolism

- Cellobiose + H2O -> 2 D-Glucose in the periplasm. Beta glucosidase  periplasmic, encoded by k141_110_17.
Subsystem: Cell Envelope Biosynthesis, Cellulose Metabolism

- 3-Ureidoisobutyrate + H2O + 2 H+ -> L-3-Amino-isobutanoate + CO2 + Ammonium in the cytosol. Beta ureidopropionase, no gene assigned.
Subsystem: Alternate Carbon and Nitrogen source, Nucleotide Metabolism

- Choline + NAD+ -> Betaine aldehyde + H+ + NADH in the cytosol. Choline dehydrogenase (EC 1.1.1.1), encoded by k141_56_69.
Subsystem: Other Amino Acid Metabolism

- Choline + FAD -> Betaine aldehyde + FADH2 in the cytosol. Choline dehydrogenase  FAD dependent (EC 1.1.99.1), encoded by k141_56_69.
Subsystem: Other function

- 2 Ferricytochrome c C42H52FeN8O6S2 [cytosol] + Reduced pyrroloquinoline-quinone [periplasm] -> 2 Ferrocytochrome c C42H53FeN8O6S2 [cytosol] + Pyrroloquinoline-quinone [periplasm]. Cytochrome c reductase  pqq dependent, no gene assigned.
Subsystem: Aromatic Compounds Degradation, Phenylacetyl CoA Catabolom

- FAD + H2O + D-Methionine -> 2-keto-4-methylthiobutyrate + FADH2 + Ammonium in the cytosol. D Amino acid dehydrogenase  D met, no gene assigned.
Subsystem: Alternate Carbon and Nitrogen source, D Amino acids Metabolism

- L-2,4-Diaminobutanoate + 2-Oxoglutarate + H+ <-> L-Aspartate 4-semialdehyde + L-Glutamate in the cytosol. DABA aminotransferase, no gene assigned.
Subsystem: Alternate Carbon and Nitrogen source, Ectoine Metabolism

- NADH + Orotate + H+ -> (S)-Dihydroorotate + NAD+ in the cytosol. Dihydoorotic acid dehydrogenase (EC 1.3.1.14), encoded by k141_24_79.
Subsystem: Pyrimidine Biosynthesis

- 2,5-diketo-D-gluconate + H+ + NADPH -> 2-Dehydro-D-gluconate + NADP+ in the cytosol. 2 5 diketo D gluconate reductase, no gene assigned.
- 2 5 Dioxopentanoate + H2O + NADP+ <-> 2-Oxoglutarate + 2 H+ + NADPH in the cytosol. Ketoglutarate semialdehyde dehydrogenase, no gene assigned.
Subsystem: Alternate Carbon, Ascorbate and Aldarate Metabolism

- 2,3-diketo-5-methylthio-1-phosphopentane + H2O -> 1,2-Dihydroxy-5-(methylthio)pent-1-en-3-one + Phosphate in the cytosol. Enolase-phosphatase E1 (EC 3.1.3.77), no gene assigned.
Subsystem: Methionine Salvage

- FADH2 + Menaquinone 8 -> FAD + Menaquinol 8 in the cytosol. Menaquinone:FAD oxidoreductase, encoded by k141_127_15 or (k141_127_15 and k141_127_16).
Subsystem: Energy Metabolism

- Formate + NAD+ -> CO2 + NADH in the cytosol. Formate dehydrogenase (EC 1.2.1.2), encoded by k141_151_116 or k141_24_14.
Subsystem: Methane metabolism

- Flavin mononucleotide reduced C17H21N4O9P + Hexanesulfonate + O2 -> FMN C17H19N4O9P + H2O + H+ + Hexanal + Sulfite in the cytosol. FMN dependent monooxygenase  hexanesulfonate, no gene assigned.
- Flavin mononucleotide reduced C17H21N4O9P + O2 + Taurine -> Aminoacetaldehyde C2H5NO + FMN C17H19N4O9P + H2O + H+ + Sulfite in the cytosol. FMN dependent monooxygenase  taurine, no gene assigned.
Subsystem: Phosphate and sulfur

- Oxidized ferredoxin + Hydrogen -> Reduced ferredoxin + 2 H+ in the cytosol. FNRR3, encoded by k141_176_84.
- 4.5 H+ [cytosol] + NADH [cytosol] + Ubiquinone-8 [cytosol] -> 3.5 H+ [extracellular space] + NAD+ [cytosol] + Ubiquinol-8 [cytosol]. NADH dehydrogenase (ubiquinone-8 & 3.5 protons) (EC 1.6.5.3), encoded by k141_176_45.
Subsystem: Oxidoreduction of electron transfer metabolites

- Farnesyl diphosphate + Isopentenyl diphosphate -> Geranylgeranyl diphosphate + Diphosphate in the cytosol. Farnesyltranstransferase (EC 2.5.1.29), encoded by k141_111_67 or k141_56_30 or k141_99_12.
Subsystem: Cholesterol metabolism

- Adenosyl cobinamide + GTP <-> Adenosyl cobinamide phosphate + GDP + H+ in the cytosol. GDOCBIK, encoded by k141_89_10.
Subsystem: Vitamin B12 and protoheme metabolism

- D-Glucarate [extracellular space] + H+ [extracellular space] -> D-Glucarate [cytosol] + H+ [cytosol]. D-glucarate transport via proton symport, reversible, encoded by k141_151_121.
- 4-Aminobutanoate [cytosol] + L-Glutamate [extracellular space] <-> 4-Aminobutanoate [extracellular space] + L-Glutamate [cytosol]. 4-aminobutyrate/glutamate antiport, encoded by k141_143_57.
Subsystem: Putative Transporters

- Beta-1,3/1,4-glucan (Barley, n=4, Glc beta1->3,4 Glc) + 3 H2O -> 4 D-Glucose in the cytosol. Glucan hydrolysis by beta-1,4- and beta-1,3 glucosidase, encoded by k141_110_17.
- Beta-1,3/1,4-glucan (Barley, n=6, Glc beta1->3,4 Glc) + 5 H2O -> 6 D-Glucose in the cytosol. Glucan hydrolysis by beta-1,4- and beta-1,3 glucosidase, encoded by k141_110_17.
Subsystem: Glucan Metabolism

- Glyoxylate + H+ + NADH + Ammonium -> Glycine + H2O + NAD+ in the cytosol. Gylcine dehydrogenase (deamidating), encoded by k141_65_34.
Subsystem: Photorespiration/Glyoxylate Degredation

- (R)-S-Lactoylglutathione <-> Reduced glutathione + Methylglyoxal in the cytosol. Glyoxalase I; Ni-dependent (EC 4.4.1.5), no gene assigned.
Subsystem: Calvin cycle/Pentose phosphate pathway

- 2 Reduced glutathione + Hydrogen peroxide -> Oxidized glutathione + 2 H2O in the extracellular space. Glutathione peroxidase (EC 1.11.1.9), encoded by k141_48_45.
- 2 Reduced glutathione + Hydrogen peroxide -> Oxidized glutathione + 2 H2O in the cytosol. Glutathione peridoxase (EC 1.11.1.9), encoded by k141_147_64 or k141_48_45.
Subsystem: Glutathione metabolism

- (3S)-3-Hydroxyadipyl-CoA -> Hydrogen + 3-Oxoadipyl-CoA in the cytosol. 3-hydroxyadipyl-CoA dehydrogenase, encoded by k141_93_159.
Subsystem: Phenylacetyl-CoA pathway

- 2 H+ + Hydroxylamine + NADH <-> H2O + NAD+ + Ammonium in the cytosol. Hydroxylamine reductase (EC 1.7.1.10, 1.7.99.1), encoded by k141_39_28.
- Nitrate + Reduced thioredoxin -> H2O + Nitrite + Oxidized thioredoxin in the cytosol. NTRARz, encoded by k141_147_64.
Subsystem: Nitrite metabolism

- All trans Hexaprenyl diphosphate + Isopentenyl diphosphate -> All-trans-Heptaprenyl diphosphate + Diphosphate in the cytosol. Trans-hexaprenyltranstransferase (EC 2.5.1.-), encoded by k141_56_30.
Subsystem: Teichoic acid biosynthesis

- Mercaptopyruvate + Sulfite -> Pyruvate + Thiosulfate in the cytosol. 3-Mercaptopyruvate:Cyanide Sulfurtransferase, no gene assigned.
Subsystem: Sulfite metabolism

- Isocitrate + NAD+ <-> 2-Oxoglutarate + CO2 + NADH in the cytosol. Isocitrate dehydrogenase (NAD) (EC 1.1.1.286, 1.1.1.41), encoded by k141_111_46.
Subsystem: Citrate cycle (TCA cycle)

- (S)-2-Aceto-2-hydroxybutanoate -> (R)-3-Hydroxy-3-methyl-2-oxopentanoate in the cytosol. Ketol-acid reductoisomerase, encoded by k141_188_97.
- (R)-3-Hydroxy-3-methyl-2-oxopentanoate + H+ + NADPH -> (R)-2,3-Dihydroxy-3-methylpentanoate + NADP+ in the cytosol. Ketol-acid reductoisomerase, (R)-2,3-Dihydroxy-3-methylpentanoate forming, encoded by k141_188_97.
Subsystem: Amino acid metabolism: Valine, Leucine and Isoleucine biosynthesis

- Acetyl-CoA + 20 H+ + 7 Malonyl CoA + 14 NADPH -> 7 CO2 + 8 CoA + 6 H2O + Hexadecanoate (n-C16:0) + 14 NADP+ in the cytosol. B-ketoacyl synthetase (palmitate, n-C16:0) (EC 2.3.1.41, 2.3.1.85), encoded by (k141_176_4 and k141_99_163) or (k141_143_153 and k141_176_57 and k141_99_163) or (k141_137_90 and k141_143_153 and k141_176_4 and k141_176_57 and k141_99_163).
Subsystem: Fatty acid elongation

- H+ [extracellular space] + Potassium [cytosol] -> H+ [cytosol] + Potassium [extracellular space]. Potassium transport out via proton antiport, encoded by k141_151_79.
- Zinc [extracellular space] -> Zinc [cytosol]. Cation Diffusion Facilitator (Cdf) Tcdb:2.A.4.2.3, encoded by k141_147_65 or k141_186_28 or k141_24_22 or k141_99_202.
Subsystem: Channel-type facilitator

- H2O + Laminaribiose -> 2 D-Glucose in the cytosol. Laminaribiase, encoded by k141_110_17.
Subsystem: Laminarine Metabolism

- ATP + (R)-3-Hydroxybutanoate + 2 L-Lysine + 2 NADP+ + 3.5 O2 + Octanoyl-CoA (n-C8:0CoA) + Salicylate + L-Serine -> ADP + Carboxymycobactin T (R=8 carbon, final carbon is carboxyl group) + CO2 + CoA + 5 H2O + 2 H+ + 2 NADPH + Phosphate in the cytosol. MCBTS3, encoded by k141_143_153.
Subsystem: Membrane Metabolism

- H+ + NADPH + 0.5 O2 -> H2O + NADP+ in the cytosol. Mehler reaction (EC 1.6.3.2), encoded by k141_111_13.
Subsystem: Photosynthesis

- 2-C-methyl-D-erythritol 4-phosphate + CTP + H+ -> 4-(cytidine 5'-diphospho)-2-C-methyl-D-erythritol + Diphosphate in the cytosol. 2-C-methyl-D-erythritol 4-phosphate cytidylyltransferase, encoded by k141_50_15.
Subsystem: Cofactor and Prosthetic Group Biosynthesis, Terpenoid backbone biosynthesis

- H2O + 1D-myo-Inositol 1-phosphate -> Myo-Inositol + Phosphate in the cytosol. Myo-inositol 1-phosphatase, encoded by k141_24_95.
- Phosphoenolpyruvate + UDP-N-acetyl-D-glucosamine -> Phosphate + UDP-N-acetyl-3-O-(1-carboxyvinyl)-D-glucosamine in the cytosol. UDP-N-acetylglucosamine 1-carboxyvinyltransferase, encoded by k141_105_32.
Subsystem: Cell Wall/Membrane/Envelope Metabolism

- CoA + Malonate semialdehyde + NAD+ -> Acetyl-CoA + CO2 + NADH in the cytosol. Methylmalonate-semialdehyde dehydrogenase (malonic semialdehyde) (EC 1.2.1.18, 1.2.1.27), encoded by k141_180_31.
Subsystem: Inositol Metabolism

- 2 H+ + 5,10-Methylenetetrahydrofolate + NADPH -> 5-Methyltetrahydrofolate + NADP+ in the cytosol. 5, 10 methylenetetrahydrofolate reductase NADPH (EC 1.5.1.20), encoded by k141_188_66 or k141_3_24.
Subsystem: Cofactor biosynthesis: Folate biosynthesis

- 3 H+ [cytosol] + Menaquinone 6 [cytosol] + NADPH [cytosol] -> 2 H+ [extracellular space] + Menaquinol 6 [cytosol] + NADP+ [cytosol]. NDH 1, encoded by k141_151_77 and k141_151_79 and k141_151_83 and k141_151_84 and k141_151_85 and k141_151_86.
Subsystem: Respiratory chain

- H+ + Ammonia <-> Ammonium in the cytosol. Ammomnium proton dissociation, spontaneous (no gene).
Subsystem: Other

- ATP + H2O -> ADP + H+ + Phosphate in the cytosol. Nucleoside-triphosphatase (ATP) (EC 3.6.1.15, 3.6.1.3, 3.6.1.5, 3.6.1.8, 3.6.3.1, 3.6.3.10, 3.6.3.11, 3.6.3.12, 3.6.3.14, 3.6.3.15, 3.6.3.16, 3.6.3.17, 3.6.3.18, 3.6.3.19, 3.6.3.2, 3.6.3.20, 3.6.3.21, 3.6.3.22, 3.6.3.23, 3.6.3.24, 3.6.3.25, 3.6.3.26, 3.6.3.27, 3.6.3.28, 3.6.3.29, 3.6.3.3, 3.6.3.30, 3.6.3.31, 3.6.3.32, 3.6.3.33, 3.6.3.34, 3.6.3.35, 3.6.3.36, 3.6.3.37, 3.6.3.38, 3.6.3.39, 3.6.3.4, 3.6.3.40, 3.6.3.41, 3.6.3.42, 3.6.3.43, 3.6.3.44, 3.6.3.46, 3.6.3.47, 3.6.3.48, 3.6.3.49, 3.6.3.5, 3.6.3.50, 3.6.3.51, 3.6.3.52, 3.6.3.53, 3.6.3.54, 3.6.3.6, 3.6.3.7, 3.6.3.8, 3.6.3.9, 3.6.4.1, 3.6.4.10, 3.6.4.11, 3.6.4.12, 3.6.4.13, 3.6.4.2, 3.6.4.3, 3.6.4.4, 3.6.4.5, 3.6.4.6, 3.6.4.7, 3.6.4.8, 3.6.4.9), encoded by k141_111_138 or k141_93_45.
- ATP + H2O -> ADP + H+ + Phosphate in the cytosol. ATP maintenance requirement (EC 3.6.1.15, 3.6.1.3, 3.6.1.5), no gene assigned.
Subsystem: Biomass and maintenance functions

- Dihydrosirohydrochlorin + NADP+ -> H+ + NADPH + Sirohydrochlorin in the cytosol. PC2DHG, encoded by k141_3_9.
Subsystem: Porphyrin and chlorophyll metabolism

- S-Acetyldihydrolipoamide + CoA <-> Acetyl-CoA + Dihydrolipoamide in the cytosol. Pyruvate dehydrogenase (dihydrolipoamide) reversible (EC 2.3.1.12, 2.3.1.168), no gene assigned.
Subsystem: Gluconeogenesis

- L 1 Pyrroline 3 hydroxy 5 carboxylate + H2O + H+ <-> L 4 Hydroxyglutamate semialdehyde in the cytosol. PHCHGS, no gene assigned.
Subsystem: Glyoxylate Biosynthesis

- 47 GDP + Polyphosphate 50 -> 47 GTP + Inorganic triphosphate in the cytosol. Polyphosphate utilization  GDP dependent, encoded by k141_39_37.
- 47 ATP + Inorganic triphosphate <-> 47 ADP + Polyphosphate 50 in the cytosol. Polyphosphate kinase  PolyP synthesis, encoded by k141_39_37.
Subsystem: Inorganic polyphosphates metabolism

- D-4'-Phosphopantothenate + ATP + L-Cysteine -> N-((R)-4-Phosphopantothenoyl)-L-cysteine + AMP + H+ + Diphosphate in the cytosol. 4'-Phosphopantothenate:L-cysteine ligase (EC 6.3.2.5), encoded by k141_168_66.
Subsystem: CoA Biosynthesis

- Alpha-D-Ribose 5-phosphate + Uracil -> H2O + Pseudouridine 5 phosphate in the cytosol. Pseudouridylate synthase, encoded by k141_50_86.
Subsystem: Translation

- 2 H+ + 2 Superoxide anion -> Hydrogen peroxide + O2 in the cytosol. Superoxide dismutase (EC 1.15.1.1), encoded by k141_118_29.
Subsystem: ROS Detoxification

- D-Fructose 6-phosphate + UDPglucose -> H+ + Sucrose 6-phosphate + UDP in the cytosol. Sucrose phosphate synthase (EC 2.4.1.14), encoded by k141_143_145.
Subsystem: Glycogen and sucrose metabolism

- Fumarate [extracellular space] + Succinate [cytosol] <-> Fumarate [cytosol] + Succinate [extracellular space]. Succinate:fumarate antiporter, encoded by k141_101_61.
Subsystem: FUM transport

- L-Cysteine + 1-deoxy-D-xylulose + L-Tyrosine -> 4-Hydroxy-benzyl alcohol + 4-Methyl-5-(2-hydroxyethyl)-thiazole + CO2 + H2O + 2 H+ + Ammonium + Pyruvate in the cytosol. THZSN, encoded by k141_118_21.
Subsystem: Thiamin Biosynthesis

- H2O + UDP-N-acetyl-D-glucosamine <-> N-Acetyl-D-mannosamine + H+ + UDP in the cytosol. UDP-N-acetyl-D-glucosamine 2-epimerase (Hydrolysis) (EC 3.2.1.183, 5.1.3.14, 5.1.3.7), encoded by k141_114_20 or k141_143_86 or k141_93_91.
- UDP-N-acetyl-D-glucosamine <-> UDP-N-acetyl-D-galactosamine in the cytosol. UDP-N-acetylglucosamine 4-epimerase (EC 5.1.3.2, 5.1.3.7), encoded by k141_143_39 or k141_93_91.
Subsystem: Aminosugar metabolism